One subsystem of AGORA2 Helicobacter pylori OK113, a genome-scale metabolic model of Helicobacter pylori OK113, version 2.01: 11 reactions and 6 genes.
Reactions are grouped by the subsystem they have in other AGORA2 strains.

1. adenylsuccinate lyase, EC 4.3.2.2
   N6-(1,2-Dicarboxyethyl)-AMP <=> AMP + Fumarate  (cytoplasm)
   Genes: WP_015428133.1 or HPOK113_RS05470 or WP_015428133.1 or HPOK113_RS05470

2. adenylosuccinate lyase, EC 4.3.2.2
   (S)-2-[5-Amino-1-(5-phospho-D-ribosyl)imidazole-4-carboxamido]succinate <=> 5-Amino-1-(5-Phospho-D-ribosyl)imidazole-4-carboxamide + Fumarate  (cytoplasm)
   Genes: HPOK113_RS05470 or WP_015428133.1 or HPOK113_RS05470 or WP_015428133.1

3. Phosphoribosylaminoimidazolecarboxamide Formyltransferase, EC 2.1.2.3
   10-Formyltetrahydrofolate + 5-Amino-1-(5-Phospho-D-ribosyl)imidazole-4-carboxamide <=> 5-Formamido-1-(5-phospho-D-ribosyl)imidazole-4-carboxamide + 5,6,7,8-Tetrahydrofolate  (cytoplasm)

4. IMP Cyclohydrolase, EC 2.1.2.3, 3.5.4.10
   H2O + IMP <=> 5-Formamido-1-(5-phospho-D-ribosyl)imidazole-4-carboxamide  (cytoplasm)

5. Glutamine Phosphoribosyldiphosphate Amidotransferase, EC 2.4.2.14
   L-glutamine + H2O + 5-Phospho-alpha-D-ribose 1-diphosphate => L-glutamate + Diphosphate + 5-Phospho-beta-D-ribosylamine  (cytoplasm)
   Genes: HPOK113_RS06350 or WP_015428257.1

6. phosphoribosylglycinamide synthetase, EC 6.3.4.13
   ATP + Glycine + 5-Phospho-beta-D-ribosylamine => ADP + N1-(5-Phospho-D-ribosyl)glycinamide + H+ + phosphate  (cytoplasm)
   Genes: 1248725.3.1272.peg

7. phosphoribosylglycinamide formyltransferase, irreversible, EC 2.1.2.2
   10-Formyltetrahydrofolate + N1-(5-Phospho-D-ribosyl)glycinamide => N2-Formyl-N1-(5-phospho-D-ribosyl)glycinamide + H+ + 5,6,7,8-Tetrahydrofolate  (cytoplasm)

8. Phosphoribosylformylglycinamidine Synthase, EC 6.3.5.3
   ATP + N2-Formyl-N1-(5-phospho-D-ribosyl)glycinamide + L-glutamine + H2O => ADP + 2-(Formamido)-N1-(5-phospho-D-ribosyl)acetamidine + L-glutamate + H+ + phosphate  (cytoplasm)

9. phosphoribosylaminoimidazole synthase, EC 6.3.3.1
   ATP + 2-(Formamido)-N1-(5-phospho-D-ribosyl)acetamidine => ADP + 5-amino-1-(5-phospho-D-ribosyl)imidazole + 2 H+ + phosphate  (cytoplasm)
   Genes: 1248725.3.1162_11.peg

10. Phosphoribosylaminoimidazole carboxylase, EC 4.1.1.21
   5-amino-1-(5-phospho-D-ribosyl)imidazole + ATP + Bicarbonate => 5-amino-1-(5-phospho-D-ribosyl)imidazole-4-carboxylate + ADP + H+ + phosphate  (cytoplasm)

11. phosphoribosylaminoimidazolesuccinocarboxamide synthase, EC 6.3.2.6
   5-amino-1-(5-phospho-D-ribosyl)imidazole-4-carboxylate + L-aspartate + ATP => (S)-2-[5-Amino-1-(5-phospho-D-ribosyl)imidazole-4-carboxamido]succinate + ADP + H+ + phosphate  (cytoplasm)

Subsystem: Purine synthesis